L-histidine biosynthesis in Parabacteroides distasonis ATCC 8503
Subsystem of Generated by homology with MetaCyc database (JunGeng/Microbiota-D3), a genome-scale metabolic model of Parabacteroides distasonis ATCC 8503. It holds 10 reactions and 8 genes.

1. phosphoribosyl-ATP pyrophosphatase;phosphoribosyl-ATP pyrophosphohydrolase (HISTPRATPHYD-RXN), EC 3.6.1.31
   1-(5-phospho-beta-D-ribosyl)-ATP + H2O → 1-(5-phospho-beta-D-ribosyl)-AMP + diphosphate + 2 H+  (system)
   Genes: hisIE [WP_005854554.1]

2. phosphoribosyl-AMP cyclohydrolase (HISTCYCLOHYD-RXN), EC 3.5.4.19
   1-(5-phospho-beta-D-ribosyl)-AMP + H2O → 1-(5-phospho-beta-D-ribosyl)-5-[(5-phosphoribosylamino)methylideneamino]imidazole-4-carboxamide  (system)
   Genes: hisIE [WP_005854554.1]

3. N1-((5'-phosphoribosyl)-formimino)-5-iminoimidazole-4-carboxyamide ribonucleotide isomerase;1-(5-phosphoribosyl)-5-[(5-phosphoribosylamino)methylideneamino]imidazole-4-carboxamide isomerase;phosphoribosyl-formimino-5-aminoimidazole-4-carboxamide ribonucleotide isomerase (PRIBFAICARPISOM-RXN), EC 5.3.1.16
   1-(5-phospho-beta-D-ribosyl)-5-[(5-phosphoribosylamino)methylideneamino]imidazole-4-carboxamide → phosphoribulosylformimino-AICAR-phosphate  (system)
   Genes: WP_009275764.1

4. imidazole-glycerol-phosphate synthase;imidazole glycerol phosphate synthase (GLUTAMIDOTRANS-RXN), EC 4.3.2.10
   L-glutamine + phosphoribulosylformimino-AICAR-phosphate → 5-amino-1-(5-phospho-D-ribosyl)imidazole-4-carboxamide + D-erythro-imidazole-glycerol-phosphate + L-glutamate + H+  (system)
   Genes: WP_005854561.1 or WP_009275763.1

5. imidazoleglycerol-phosphate dehydratase;imidazoleglycerolphosphate dehydratase;imidazoleglycerol phosphate dehydratase (IMIDPHOSDEHYD-RXN), EC 4.2.1.19
   D-erythro-imidazole-glycerol-phosphate → imidazole acetol-phosphate + H2O  (system)
   Genes: WP_011966260.1

6. histidinol-phosphate aminotransferase;histidinol phosphate aminotransferase;L-histidinol-phosphate:2-oxoglutarate aminotransferase (HISTAMINOTRANS-RXN), EC 2.6.1.9
   2-oxoglutarate + L-histidinol phosphate ⇌ L-glutamate + imidazole acetol-phosphate  (system)
   Genes: WP_005857193.1

7. L-histidinol-phosphate phosphatase;histidinol-phosphatase;histidinol phosphate phosphatase (HISTIDPHOS-RXN), EC 3.1.3.15
   L-histidinol phosphate + H2O → histidinol + phosphate  (system)
   Genes: WP_011966260.1

8. histidinol dehydrogenase (HISTOLDEHYD-RXN)
   histidinol + NAD+ ⇌ histidinal + NADH + H+  (system)
   Genes: WP_011966259.1
   Evidence: PMID 8037463, 22303266

9. histidinol dehydrogenase;histidinal dehydrogenase (HISTALDEHYD-RXN)
   histidinal + NAD+ + H2O → L-histidine + NADH + 2 H+  (system)
   Genes: WP_011966259.1
   Evidence: PMID 8037463, 22303266

10. ATP-phosphoribosyl  transferase;ATP PPRTase;ATP-phosphoribosyl transferase;ATP phosphoribosyltransferase (ATPPHOSPHORIBOSYLTRANS-RXN), EC 2.4.2.17
   1-(5-phospho-beta-D-ribosyl)-ATP + diphosphate ⇌ ATP + H+ + 5-phospho-alpha-D-ribose 1-diphosphate  (system)
   Genes: WP_008779818.1